Cardiolipin Biosynthesis CL(a-15:0/17:0/a-21:0/a-21:0) (SMP0224540)

Organism: Homo sapiens
Category: Metabolite Pathway / Metabolic

Summary:
Cardiolipin (CL) is an important component of the inner mitochondrial membrane where it constitutes about 20% of the total lipid composition. It is essential for the optimal function of numerous enzymes that are involved in mitochondrial energy metabolism (Wikipedia). Cardiolipin biosynthesis occurs mainly in the mitochondria, but there also exists an alternative synthesis route for CDP-diacylglycerol that takes place in the endoplasmic reticulum. This second route may supplement this pathway. All membrane-localized enzymes are coloured dark green in the image. First, dihydroxyacetone phosphate (or glycerone phosphate) from glycolysis is used by the cytosolic enzyme glycerol-3-phosphate dehydrogenase [NAD(+)] to synthesize sn-glycerol 3-phosphate. Second, the mitochondrial outer membrane enzyme glycerol-3-phosphate acyltransferase esterifies an acyl-group to the sn-1 position of sn-glycerol 3-phosphate to form 1-acyl-sn-glycerol 3-phosphate (lysophosphatidic acid or LPA). Third, the enzyme 1-acyl-sn-glycerol-3-phosphate acyltransferase converts LPA into phosphatidic acid (PA or 1,2-diacyl-sn-glycerol 3-phosphate) by esterifying an acyl-group to the sn-2 position of the glycerol backbone. PA is then transferred to the inner mitochondrial membrane to continue cardiolipin synthesis. Fourth, magnesium-dependent phosphatidate cytidylyltransferase catalyzes the conversion of PA into CDP-diacylglycerol. Fifth, CDP-diacylglycerol--glycerol-3-phosphate 3-phosphatidyltransferase synthesizes phosphatidylglycerophosphate (PGP). Sixth, phosphatidylglycerophosphatase and protein-tyrosine phosphatase dephosphorylates PGP to form phosphatidylglycerol (PG). Last, cardiolipin synthase catalyzes the synthesis of cardiolipin by transferring a phosphatidyl group from a second CDP-diacylglycerol to PG. It requires a divalent metal cation cofactor.

Reactions among these elements:
1. Dihydroxyacetone phosphate + NADH => Glycerol 3-phosphate + NAD; catalysed by Glycerol-3-phosphate dehydrogenase [NAD(+)], cytoplasmic (GPD1)

Proteins:
Glycerol-3-phosphate dehydrogenase [NAD(+)], cytoplasmic (GPD1, P21695); 1-Acyl-sn-glycerol-3-phosphate acyltransferase epsilon (AGPAT5, Q9NUQ2); Phosphatidate cytidylyltransferase 2 (CDS2, O95674); CDP-diacylglycerol--glycerol-3-phosphate 3-phosphatidyltransferase, mitochondrial (PGS1, Q32NB8); Phosphatidylglycerophosphatase and protein-tyrosine phosphatase 1 (PTPMT1, Q8WUK0); Cardiolipin synthase (CRLS1, Q9UJA2); Glycerol-3-phosphate acyltransferase

Genes in the diagram:
GPAM

Metabolites:
Anteisopentadecanoyl-CoA; CDP-DG(a-21:0/a-21:0); Coenzyme A; Cytidine monophosphate; Cytidine triphosphate; Dihydroxyacetone phosphate; Glycerol 3-phosphate; Heptadecanoyl-CoA; Hydrogen Ion; NAD; NADH; PG(16:0/16:0); Phosphate; Pyrophosphate; Water

References:
PMID 16678169, PMID 21173190, PMID 22409430, PMID 16460752, PMID 24549054, PMID 7772607, PMID 14702039, PMID 17974005